Bacterial secretion system - Paenibacillus sp. URB8-2
KEGG pathway paub03070
Organism: Paenibacillus sp. URB8-2 (Prokaryotes > Bacteria > Bacilli > Paenibacillus)
Derived from the reference map by orthology, which does not show that the pathway is active here.
Only part of this genome's gene assignments is listed here.
Class: Environmental Information Processing > Membrane transport

## Genes
- secA (PUR_25690): preprotein translocase subunit SecA [K03070; EC 7.4.2.8]
- secA1 (PUR_47570): preprotein translocase subunit SecA [K03070; EC 7.4.2.8]
- PUR_46400: preprotein translocase subunit SecE [K03073]
- PUR_38970: preprotein translocase subunit SecF [K03074]
- secG (PUR_01650): preprotein translocase subunit SecG [K03075]
- secY (PUR_46040): preprotein translocase subunit SecY [K03076]
- ftsY_2 (PUR_31610): signal recognition particle subunit SRP54 [K03106; EC 3.6.5.4]
- ftsY_1 (PUR_26200): fused signal recognition particle receptor [K03110]
- PUR_10890: sec-independent protein translocase protein TatA [K03116]
- tatC2 (PUR_10900): sec-independent protein translocase protein TatC [K03118]
- PUR_39040: preprotein translocase subunit YajC [K03210]
- yidC2 (PUR_51310): YidC/Oxa1 family membrane protein insertase [K03217]
